L_lactis_fbc_delGLNS (behzadk/ParaGEM): Purine and Pyrimidine Biosynthesis
Organism: an organism or community that the file does not name
21 reactions and 22 genes.
The model file names no subsystems; reactions are grouped by the subsystem or pathway that their identifiers have in BiGG, VMH, KEGG or MetaCyc, so a group may be only a fragment of its pathway.

reaction | equation | compartment | EC | gene rule | PMID
Phosphoribosylaminoimidazole carboxylase | 5-amino-1-(5-phospho-D-ribosyl)imidazole + ATP + Bicarbonate → 5-phosphoribosyl-5-carboxyaminoimidazole + ADP + H+ + Phosphate | cytosol | 6.3.4.18 | AAK05609_1 | -
Phosphoribosylaminoimidazole carboxylase (mutase rxn) | 5-amino-1-(5-phospho-D-ribosyl)imidazole-4-carboxylate ⇌ 5-phosphoribosyl-5-carboxyaminoimidazole | cytosol | 5.4.99.18 | AAK05610_1 | -
Aspartate carbamoyltransferase | L-Aspartate + Carbamoyl phosphate → N-Carbamoyl-L-aspartate + H+ + Phosphate | cytosol | 2.1.3.2 | AAK05700_1 | -
Dihydroorotase | (S)-Dihydroorotate + H2O ⇌ N-Carbamoyl-L-aspartate + H+ | cytosol | 3.5.2.3 | AAK05167_1 | -
CTP synthase (glutamine) | ATP + L-Glutamine + H2O + UTP → ADP + CTP + L-Glutamate + 2 H+ + Phosphate | cytosol | 6.3.4.2 | AAK04589_1 | -
Dihydoorotic acid dehydrogenase  irreversible | (S)-Dihydroorotate + O2 → Hydrogen peroxide + Orotate | cytosol | 1.3.99.11 | AAK05650_1 or (AAK05444_1 and AAK05445_1) | -
Orotate phosphoribosyltransferase | Orotidine 5'-phosphate + Diphosphate ⇌ Orotate + 5-Phospho-alpha-D-ribose 1-diphosphate | cytosol | 2.4.2.10 | AAK05166_1 | -
Glutamine phosphoribosyldiphosphate amidotransferase | L-Glutamine + H2O + 5-Phospho-alpha-D-ribose 1-diphosphate → L-Glutamate + Diphosphate + 5-Phospho-beta-D-ribosylamine | cytosol | 2.4.2.14 | AAK05626_1 | -
Phosphoribosylglycinamide synthase | ATP + Glycine + 5-Phospho-beta-D-ribosylamine ⇌ ADP + N1-(5-Phospho-D-ribosyl)glycinamide + H+ + Phosphate | cytosol | 6.3.4.13 | AAK05611_1 | -
Phosphoribosylglycinamide formyltransferase | 10-Formyltetrahydrofolate + N1-(5-Phospho-D-ribosyl)glycinamide ⇌ N2-Formyl-N1-(5-phospho-D-ribosyl)glycinamide + H+ + 5,6,7,8-Tetrahydrofolate | cytosol | 2.1.2.2 | AAK05621_1 | -
Phosphoribosylaminoimidazolecarboxamide formyltransferase | 10-Formyltetrahydrofolate + 5-Amino-1-(5-Phospho-D-ribosyl)imidazole-4-carboxamide ⇌ 5-Formamido-1-(5-phospho-D-ribosyl)imidazole-4-carboxamide + 5,6,7,8-Tetrahydrofolate | cytosol | 2.1.2.3 | AAK05616_1 | -
Orotidine-5'-phosphate decarboxylase | H+ + Orotidine 5'-phosphate → CO2 + UMP | cytosol | 4.1.1.23 | AAK05443_1 | -
Phosphoribosylaminoimidazolesuccinocarboxamide synthase | 5-amino-1-(5-phospho-D-ribosyl)imidazole-4-carboxylate + L-Aspartate + ATP → (S)-2-[5-Amino-1-(5-phospho-D-ribosyl)imidazole-4-carboxamido]succinate + ADP + H+ + Phosphate | cytosol | 6.3.2.6 | AAK05631_1 | -
Adenylosuccinate lyase | (S)-2-[5-Amino-1-(5-phospho-D-ribosyl)imidazole-4-carboxamido]succinate ⇌ 5-Amino-1-(5-Phospho-D-ribosyl)imidazole-4-carboxamide + Fumarate | cytosol | 4.3.2.2 | AAK05739_1 | -
Adenylsuccinate lyase | N6-(1,2-Dicarboxyethyl)-AMP ⇌ AMP + Fumarate | cytosol | 4.3.2.2 | AAK05739_1 | -
Fumarate dependent DHORD | (S)-Dihydroorotate + Fumarate → Orotate + Succinate | cytosol | 1.3.98.1 | AAK05650_1 | -
Adenylosuccinate synthase | L-Aspartate + GTP + IMP → N6-(1,2-Dicarboxyethyl)-AMP + GDP + 2 H+ + Phosphate | cytosol | 6.3.4.4 | AAK06050_1 | -
Guanylate kinase  GMPdATP | DATP + GMP ⇌ DADP + GDP | cytosol | 2.7.4.8 | AAK05997_1 | -
GMP reductase | GMP + 2 H+ + NADPH → IMP + NADP+ + Ammonium | cytosol | 1.7.1.7 | AAK05243_1 | -
IMP dehydrogenase | H2O + IMP + NAD+ → H+ + NADH + Xanthosine 5'-phosphate | cytosol | 1.1.1.205 | AAK04318_1 | -
GMP synthase | ATP + L-Glutamine + H2O + Xanthosine 5'-phosphate → AMP + L-Glutamate + GMP + 2 H+ + Diphosphate | cytosol | 6.3.5.2 | AAK04935_1 or AAK05584_1 | -